# Chloroalkane and chloroalkene degradation - Bacillus anthracis SVA11
KEGG pathway bans00625
Organism: Bacillus anthracis SVA11 (Prokaryotes > Bacteria > Bacilli > Bacillus)
Genes are placed on KEGG's reference pathway by orthology. The organism may not use every step.
Class: Metabolism > Xenobiotics biodegradation and metabolism

Reactions
- Chloroacetaldehyde => Chloroacetic acid. Chloroacetaldehyde + NAD+ + H2O <=> Chloroacetic acid + NADH + H+ (R05286, EC 1.2.1.3). Catalysed by aldehyde dehydrogenase (NAD+): BAPAT_1216, BAPAT_2720, BAPAT_3457.
- Chloroacetic acid => Glycolate. Chloroacetic acid + H2O <=> Glycolate + Hydrochloric acid (R05287, EC 3.8.1.2). Catalysed by 2-haloacid dehalogenase: BAPAT_3247, BAPAT_5424.
- trans-3-Chloro-2-propene-1-ol => trans-3-Chloroallyl aldehyde. trans-3-Chloro-2-propene-1-ol + NAD+ <=> trans-3-Chloroallyl aldehyde + NADH + H+ (R05233, EC 1.1.1.1). Catalysed by S-(hydroxymethyl)glutathione dehydrogenase / alcohol dehydrogenase: BAPAT_3004; acetaldehyde dehydrogenase / alcohol dehydrogenase: BAPAT_4414; alcohol dehydrogenase, propanol-preferring: BAPAT_2167.
- trans-3-Chloroallyl aldehyde => trans-3-Chloroacrylic acid. trans-3-Chloroallyl aldehyde + H2O <=> trans-3-Chloroacrylic acid + 2 H+ (R05237, EC 1.2.1.3). Catalysed by aldehyde dehydrogenase (NAD+): BAPAT_1216, BAPAT_2720, BAPAT_3457.
- cis-3-Chloro-2-propene-1-ol => cis-3-Chloroallyl aldehyde. cis-3-Chloro-2-propene-1-ol + NAD+ <=> cis-3-Chloroallyl aldehyde + NADH + H+ (R05234, EC 1.1.1.1). Catalysed by S-(hydroxymethyl)glutathione dehydrogenase / alcohol dehydrogenase: BAPAT_3004; acetaldehyde dehydrogenase / alcohol dehydrogenase: BAPAT_4414; alcohol dehydrogenase, propanol-preferring: BAPAT_2167.
- cis-3-Chloroallyl aldehyde => cis-3-Chloroacrylic acid. cis-3-Chloroallyl aldehyde + H2O <=> cis-3-Chloroacrylic acid + 2 H+ (R05238, EC 1.2.1.3). Catalysed by aldehyde dehydrogenase (NAD+): BAPAT_1216, BAPAT_2720, BAPAT_3457.
